1778.15 (emmamglass/ProbioticsAndWomensHealth): Pyruvate metabolism
Organism: Mycobacterium gordonae
17 reactions and 52 genes.
The model file names no subsystems; reactions are grouped by the subsystem or pathway that their identifiers have in BiGG, VMH, KEGG or MetaCyc, so a group may be only a fragment of its pathway.
Gene identifiers with a prefix, such as pecq:AD017_30410, appear to be sequence matches in KEGG and can belong to other species.

reaction | equation | compartment | EC | gene rule | PMID
rxn34196_c: Acylphosphatase | Acetylphosphate + H2O => Phosphate + Acetate + H+ | cytosol | 3.6.1.7 | pecq:AD017_30410 or mit:OCO_36180 | -
rxn02253_c: Pyruvate:Ubiquinone Oxidoreductase | Ferricytochrome b1 + H2O + Pyruvate <=> Ferrocytochrome b1 + CO2 + Acetate + 2 H+ | cytosol | 1.2.5.1 | mdx:BTO20_17045 or nah:F5544_32900 | -
rxn32413_c: ATP:acetate adenylyltransferase | ATP + Acetate => Acetyl adenylate + PPi | cytosol | 6.2.1.1 | mkn:MKAN_04185 or mgi:Mflv_4983 or lok:Loa_02491 or mrb:Mrub_1301 or mmi:MMAR_5155 | -
rxn33484_c: Acetyl Adenylate:Coa Acetyltransferase | CoA + Acetyl adenylate <=> AMP + Acetyl-CoA + H+ | cytosol | 6.2.1.1 | mkn:MKAN_04185 or mgi:Mflv_4983 or lok:Loa_02491 or mrb:Mrub_1301 or mmi:MMAR_5155 | -
rxn34244_c: Malate Synthase | H2O + Acetyl-CoA + Glyoxalate => CoA + H+ + L-Malate | cytosol | 2.3.3.9, 4.1.3.2 | mshg:MSG_02610 | -
rxn37872_c: 'malic' enzyme | NAD + L-Malate <=> NADH + CO2 + Pyruvate | cytosol | 1.1.1.38, 1.1.1.39 | mtue:J114_12500 or cyi:CBM981_0512 or mkn:MKAN_06855 or afo:Afer_1947 | -
rxn01667_c: NTP:pyruvate O2-phosphotransferase | NTP + Pyruvate <=> NDP + Phosphoenolpyruvate + H+ | cytosol | 2.7.1.40 | mkn:MKAN_27955 or mlp:MLM_2537 | -
rxn32421_c: Phosphoenolpyruvate Carboxylase | H2O + CO2 + Phosphoenolpyruvate <=> Phosphate + Oxaloacetate + H+ | cytosol | 4.1.1.31 | mkn:MKAN_26985 | -
rxn00935_c: (S)-Malate:(acceptor) oxidoreductase | FAD + L-Malate <=> Oxaloacetate + FADH2 | cytosol | 1.1.5.4 | mtu:Rv2852c | -
rxn33266_c: ATP:pyruvate, water phosphotransferase | H2O + ATP + Pyruvate => Phosphate + AMP + Phosphoenolpyruvate + 3 H+ | cytosol | 2.7.9.2 | mshg:MSG_02796 or mjl:Mjls_4026 | -
rxn35452_c: L-Lactate Dehydrogenase (Ferricytochrome) | 2 Cytochrome c3+ + L-Lactate <=> Pyruvate + 2 H+ + 2 Cytochrome c2+ | cytosol | 1.1.2.3 | mpa:MAP_4154 or mmi:MMAR_2752 | -
rxn20655_c: Ppdk | ATP + Phosphate + Pyruvate => PPi + AMP + Phosphoenolpyruvate + 2 H+ | cytosol | 2.7.9.1 | nsr:NS506_06829 or mmae:MMARE11_41490 | -
rxn30364_c: (R)-Lactate:ferricytochrome-c 2-oxidoreductase | 2 Cytochrome c3+ + D-Lactate <=> Pyruvate + 2 H+ + 2 Cytochrome c2+ | cytosol | 1.1.2.4 | rru:Rru_A0442 | -
rxn38132_c: (R)-S-Lactoylglutathione methylglyoxal-lyase (isomerizing) | (R)-S-Lactoylglutathione <=> GSH + 2-Oxopropanal | cytosol | 4.4.1.5 | bgy:BGLY_1332 or mav:MAV_0352 or nek:CGZ77_08690 or mia:OCU_21620 or mett:CIT01_09170 or pshi:SAMEA2665130_1675 or kfl:Kfla_2674 or labr:CHH27_09710 or bme:BMEI0164 or pbv:AR543_15835 or mrh:MycrhN_2011 or gbr:Gbro_4057 or btk:BT9727_2965 or vpi:BW732_00610 or sdv:BN159_5646 or hyt:HXX25_11455 | -
rxn33079_c: Glyoxalase Ii | H2O + (R)-S-Lactoylglutathione <=> GSH + H+ + D-Lactate | cytosol | 3.1.2.6 | hde:HDEF_2129 or mrh:MycrhN_4283 or mmi:MMAR_2126 or fmr:Fuma_00293 or nah:F5544_14890 or mfj:MFLOJ_54040 or capr:EQM14_09580 or dew:DGWBC_1076 | -
rxn08659_c: (R)-Lactate Hydro-Lyase | H2O + 2-Oxopropanal => H+ + D-Lactate | cytosol | 4.2.1.130 | mfj:MFLOJ_00940 | -
rxn00229_c: (S)-Lactate:oxygen 2-oxidoreductase(decarboxylating) | L-Lactate + O2 => H2O + CO2 + Acetate | cytosol | 1.13.12.4 | mjd:JDM601_2615 or mmae:MMARE11_17430 | -